Organism: Mus musculus
Category: Metabolic

Summary:
A triglyceride (TG, triacylglycerol, TAG, or triacylglyceride) is an ester derived from glycerol and three fatty acids. Triglycerides are the main constituents of body fat in humans and other animals, as well as vegetable fat. They are also present in the blood to enable the bidirectional transference of adipose fat and blood glucose from the liver, and are a major component of human skin oils (Wikipedia). De novo biosynthesis of triglycerides is also known as the phosphatidic acid pathway, and it is mainly associated with the liver and adipose tissue. All membrane-localized enzymes are coloured dark green in the image. First, dihydroxyacetone phosphate (or glycerone phosphate) from glycolysis is used by the cytosolic enzyme glycerol-3-phosphate dehydrogenase [NAD(+)] to synthesize sn-glycerol 3-phosphate. Second, the mitochondrial outer membrane enzyme glycerol-3-phosphate acyltransferase esterifies an acyl-group to the sn-1 position of sn-glycerol 3-phosphate to form 1-acyl-sn-glycerol 3-phosphate (lysophosphatidic acid or LPA). The next three steps are localized to the endoplasmic reticulum membrane. The enzyme 1-acyl-sn-glycerol-3-phosphate acyltransferase converts LPA into phosphatidic acid (1,2-diacyl-sn-glycerol 3-phosphate) by esterifying an acyl-group to the sn-2 position of the glycerol backbone. Next, magnesium-dependent phosphatidate phosphatase catalyzes the conversion of phosphatidic acid into diacylglycerol. Last, the enzyme diacylglycerol O-acyltransferase synthesizes triacylglycerol from diacylglycerol and a fatty acyl-CoA.

Reactions and transport:
1. NADH + Dihydroxyacetone phosphate + Hydrogen Ion => NAD + Glycerol 3-phosphate; catalyst: Glycerol-3-phosphate dehydrogenase [NAD(+)], cytoplasmic (Gpd1)
2. Palmityl-CoA + Glycerol 3-phosphate => Coenzyme A + LPA(16:0/0:0); catalyst: Glycerol-3-phosphate acyltransferase 1, mitochondrial (Gpam)
3. Transport: LPA(16:0/0:0) [Mitochondrial Outer Membrane] => LPA(16:0/0:0) [Endoplasmic Reticulum Membrane]
4. LPA(16:0/0:0) + Palmitoleyl-CoA => Coenzyme A + PA(16:0/16:1(9Z)); catalyst: 1-acyl-sn-glycerol-3-phosphate acyltransferase beta (Agpat2)
5. Water + PA(16:0/16:1(9Z)) => DG(16:0/16:1(9Z)/0:0) + Phosphate; catalyst: Phosphatidate phosphatase LPIN1 (Lpin1)
6. DG(16:0/16:1(9Z)/0:0) + Docosadienoyl-CoA => Coenzyme A + TG(16:0/16:1(9Z)/22:2(13Z,16Z)); catalyst: Diacylglycerol O-acyltransferase 1 (Dgat1)

Linked pathways:
Glycolysis via Dihydroxyacetone phosphate

Proteins:
Diacylglycerol O-acyltransferase 1 (Dgat1, Q9Z2A7); Glycerol-3-phosphate acyltransferase 1, mitochondrial (Gpam, Q61586); Phosphatidate phosphatase LPIN1 (Lpin1, Q91ZP3); 1-acyl-sn-glycerol-3-phosphate acyltransferase beta (Agpat2, Q8K3K7); Glycerol-3-phosphate dehydrogenase [NAD(+)], cytoplasmic (Gpd1, P13707)

Metabolites:
Coenzyme A; DG(16:0/16:1(9Z)/0:0); Dihydroxyacetone phosphate; Docosadienoyl-CoA; Glycerol 3-phosphate; Hydrogen Ion; LPA(16:0/0:0); NAD; NADH; PA(16:0/16:1(9Z)); Palmitoleyl-CoA; Palmityl-CoA; Phosphate; TG(16:0/16:1(9Z)/22:2(13Z,16Z)); Water

Pathway: De Novo Triacylglycerol Biosynthesis TG(16:0/16:1(9Z)/22:2(13Z,16Z)) (SMP0065166, PW066176)